Drug metabolism in Lactobacillus delbrueckii subsp bulgaricus ATCC 11842
Subsystem of AGORA2 Lactobacillus delbrueckii subsp bulgaricus ATCC 11842, a genome-scale metabolic model of Lactobacillus delbrueckii subsp bulgaricus ATCC 11842, version 2.01. It holds 4 reactions and 4 genes.
Reactions are grouped by the subsystem they have in other AGORA2 strains.

- Chloramphenicol + H+ + NADPH ⇌ H2O + NADP+ + Nitrosochloramphenicol in the cytoplasm. Chloramphenicol Microbiota nitroreduction, encoded by 390333.7.1829.peg or 390333.7.730.peg or 390333.7.940.peg.
- Clonazepam + 3 H+ + 3 NADPH ⇌ 7-Aminoclonazepam + 2 H2O + 3 NADP+ in the cytoplasm. Clonazepam Microbiota nitroreduction, encoded by 390333.7.1829.peg or 390333.7.730.peg or 390333.7.940.peg.
- Gemcitabine + H2O + H+ → 2,2-Difluorodeoxyuridine + Ammonium in the cytoplasm. Cytidine Deaminase (Gemcitabine), encoded by 390333.7.1113.peg.
- 3 H+ + 3 NADPH + Nitrazepam, Benzalin, Neozepam ⇌ 7-Amino Nitrozepam + 2 H2O + 3 NADP+ in the cytoplasm. Nitrazepam Microbiota nitroreduction, encoded by 390333.7.1829.peg or 390333.7.730.peg or 390333.7.940.peg.

Genes: 390333.7.1829.peg, 390333.7.730.peg, 390333.7.940.peg, 390333.7.1113.peg